L-arginine biosynthesis III (via N-acetyl-L-citrulline) in Roseburia intestinalis
Subsystem of Generated by homology with MetaCyc database (JunGeng/Microbiota-D3), a genome-scale metabolic model of Roseburia intestinalis. It holds 4 reactions and 6 genes.

- ATP + L-aspartate + L-citrulline => AMP + L-arginino-succinate + diphosphate + H+ in the system. arginosuccinate synthetase;argininosuccinate synthase (EC 6.3.4.5), encoded by WP_006858406.1. Rhea 10932; KEGG R01954.
- L-arginino-succinate <=> L-arginine + fumarate in the system. argininosuccinate lyase;argininosuccinase (EC 4.3.2.1), encoded by WP_006858737.1. Rhea 24023; KEGG R01086.
- 2-oxoglutarate + N-acetyl-L-ornithine <=> N-acetyl-L-glutamate 5-semialdehyde + L-glutamate in the system. acetylornithine aminotransferase;acetylornithine transaminase;N-acetylornithine aminotransferase (EC 2.6.1.11), encoded by WP_006858403.1. Rhea 18052; KEGG R02283.
- 2 ATP + L-glutamine + hydrogencarbonate + H2O => 2 ADP + carbamoyl phosphate + L-glutamate + 2 H+ + phosphate in the system. carbamoyl phosphate synthase;carbamoyl-phosphate synthetase;carbamoyl phosphate synthetase;glutamine-dependent carbamoyl-phosphate synthase;carbamoyl-phosphate synthase (glutamine-hydrolysing) (EC 6.3.5.5), encoded by WP_006855176.1 or WP_006855177.1 or WP_044999547.1. Rhea 18634; KEGG R00575.

Genes: WP_006858406.1, WP_006858737.1, WP_006858403.1, WP_006855176.1, WP_006855177.1, WP_044999547.1